Pathway: D-Amino acid metabolism - Picosynechococcus sp. PCC 11901
KEGG pathway pip00470
Organism: Picosynechococcus sp. PCC 11901 (Prokaryotes > Bacteria > Cyanobacteriota > Picosynechococcus)
Derived from the reference map by orthology, which does not show that the pathway is active here.
Only part of this genome's gene assignments is listed here.
Class: Metabolism > Metabolism of other amino acids

## Reactions
* L-Alanine <=> D-Alanine (R00401, EC 5.1.1.1). Catalysed by alanine racemase: FEK30_02065.
* D-Glutamine => D-Glutamate. D-Glutamine + H2O <=> D-Glutamate + Ammonia (R01579, EC 3.5.1.2). Catalysed by phosphoribosylformylglycinamidine synthase subunit PurQ / glutaminase: purQ (FEK30_12025).
* meso-2,6-Diaminoheptanedioate => L-Lysine. meso-2,6-Diaminoheptanedioate <=> L-Lysine + CO2 (R00451, EC 4.1.1.20). Catalysed by diaminopimelate decarboxylase: lysA (FEK30_04540).
